Pathway: Metabolic pathways - Bathycoccus prasinos (part 2 of 7)
KEGG pathway bpg01100
Organism: Bathycoccus prasinos (Eukaryotes > Plants > Green algae > Mamiellophyceae)
Derived from the reference map by orthology, which does not show that the pathway is active here.

Lycopene biosynthesis, geranylgeranyl-PP => lycopene (module M00097, complete in this genome):
(9) From the product of step 2: 15-cis-Phytoene <=> all-trans-Phytofluene. 15-cis-Phytoene + Acceptor <=> all-trans-Phytofluene + Reduced acceptor (R09692, EC 1.3.99.30). Catalysed by phytoene desaturase (3,4-didehydrolycopene-forming): Bathy15g02080.
(10) all-trans-Phytofluene <=> all-trans-zeta-Carotene. all-trans-Phytofluene + Acceptor <=> all-trans-zeta-Carotene + Reduced acceptor (R04787, EC 1.3.5.5, 1.3.99.30). Catalysed by 15-cis-phytoene desaturase: Bathy11g01800, Bathy11g03090; phytoene desaturase (3,4-didehydrolycopene-forming): Bathy15g02080.
(11) all-trans-zeta-Carotene <=> all-trans-Neurosporene. all-trans-zeta-Carotene + Reduced acceptor + Oxygen <=> all-trans-Neurosporene + 2 H2O + Acceptor (R04798, EC 1.3.99.30). Catalysed by phytoene desaturase (3,4-didehydrolycopene-forming): Bathy15g02080.
(12) all-trans-Neurosporene <=> Lycopene. all-trans-Neurosporene + Reduced acceptor + Oxygen <=> Lycopene + Acceptor + 2 H2O (R04800, EC 1.3.99.30). Catalysed by phytoene desaturase (3,4-didehydrolycopene-forming): Bathy15g02080.

Shikimate pathway, phosphoenolpyruvate + erythrose-4P => chorismate (module M00022, complete in this genome):
(1) Phosphoenolpyruvate + D-Erythrose 4-phosphate <=> 2-Dehydro-3-deoxy-D-arabino-heptonate 7-phosphate. Phosphoenolpyruvate + D-Erythrose 4-phosphate + H2O <=> 2-Dehydro-3-deoxy-D-arabino-heptonate 7-phosphate + Orthophosphate (R01826, EC 2.5.1.54). Catalysed by 3-deoxy-7-phosphoheptulonate synthase: Bathy05g03500.
(2) 2-Dehydro-3-deoxy-D-arabino-heptonate 7-phosphate <=> 3-Dehydroquinate. 2-Dehydro-3-deoxy-D-arabino-heptonate 7-phosphate <=> 3-Dehydroquinate + Orthophosphate (R03083, EC 4.2.3.4). Catalysed by 3-dehydroquinate synthase: Bathy14g03440.
(3) 3-Dehydroquinate <=> 3-Dehydroshikimate. 3-Dehydroquinate <=> 3-Dehydroshikimate + H2O (R03084, EC 4.2.1.10). Catalysed by 3-dehydroquinate dehydratase / shikimate dehydrogenase: Bathy07g01610.
(4) 3-Dehydroshikimate <=> Shikimate. Shikimate + NADP+ <=> 3-Dehydroshikimate + NADPH + H+ (R02413, EC 1.1.1.25). Catalysed by 3-dehydroquinate dehydratase / shikimate dehydrogenase: Bathy07g01610.
(5) Shikimate <=> Shikimate 3-phosphate. ATP + Shikimate <=> ADP + Shikimate 3-phosphate (R02412, EC 2.7.1.71). Catalysed by shikimate kinase: Bathy06g03180.
(6) Shikimate 3-phosphate <=> 5-O-(1-Carboxyvinyl)-3-phosphoshikimate. Phosphoenolpyruvate + Shikimate 3-phosphate <=> Orthophosphate + 5-O-(1-Carboxyvinyl)-3-phosphoshikimate (R03460, EC 2.5.1.19). Catalysed by 3-phosphoshikimate 1-carboxyvinyltransferase: Bathy12g01190.
(7) 5-O-(1-Carboxyvinyl)-3-phosphoshikimate <=> Chorismate. 5-O-(1-Carboxyvinyl)-3-phosphoshikimate <=> Chorismate + Orthophosphate (R01714, EC 4.2.3.5). Catalysed by chorismate synthase: Bathy03g02150.

Glycolysis, core module involving three-carbon compounds (module M00002, complete in this genome):
(1) Glycerone phosphate <=> D-Glyceraldehyde 3-phosphate. D-Glyceraldehyde 3-phosphate <=> Glycerone phosphate (R01015, EC 5.3.1.1). Catalysed by triosephosphate isomerase (TIM): Bathy10g04140, Bathy12g01650.
(2) D-Glyceraldehyde 3-phosphate <=> 3-Phospho-D-glyceroyl phosphate. D-Glyceraldehyde 3-phosphate + Orthophosphate + NAD+ <=> 3-Phospho-D-glyceroyl phosphate + NADH + H+ (R01061, EC 1.2.1.12). Catalysed by glyceraldehyde 3-phosphate dehydrogenase (phosphorylating): Bathy12g01480. Alternatively: D-Glyceraldehyde 3-phosphate + Orthophosphate + NADP+ <=> 3-Phospho-D-glyceroyl phosphate + NADPH + H+ (R01063, EC 1.2.1.13). Catalysed by glyceraldehyde-3-phosphate dehydrogenase (NADP+) (phosphorylating): Bathy01g01370, Bathy11g03690.
(3) 3-Phospho-D-glyceroyl phosphate <=> 3-Phospho-D-glycerate. ATP + 3-Phospho-D-glycerate <=> ADP + 3-Phospho-D-glyceroyl phosphate (R01512, EC 2.7.2.3). Catalysed by phosphoglycerate kinase: Bathy03g01660, Bathy05g00620.
(4) 3-Phospho-D-glycerate <=> 2-Phospho-D-glycerate. 2-Phospho-D-glycerate <=> 3-Phospho-D-glycerate (R01518, EC 5.4.2.12). Catalysed by 2,3-bisphosphoglycerate-independent phosphoglycerate mutase: Bathy01g05390.
(5) 2-Phospho-D-glycerate <=> Phosphoenolpyruvate. 2-Phospho-D-glycerate <=> Phosphoenolpyruvate + H2O (R00658, EC 4.2.1.11). Catalysed by enolase 1/2/3: Bathy01g01440.
(6) Phosphoenolpyruvate <=> Pyruvate. ATP + Pyruvate <=> ADP + Phosphoenolpyruvate (R00200, EC 2.7.1.40). Catalysed by pyruvate kinase: Bathy06g05010, Bathy07g04060, Bathy07g04780, Bathy07g04850, Bathy09g02100, Bathy17g00420.

Tryptophan biosynthesis, chorismate => tryptophan (module M00023, complete in this genome):
(1) Chorismate <=> Anthranilate. Chorismate + Ammonia <=> Anthranilate + Pyruvate + H2O (R00985, EC 4.1.3.27). Catalysed by anthranilate synthase component I: Bathy02g04730; anthranilate synthase component II: Bathy11g02540. Alternatively: Chorismate + L-Glutamine <=> Anthranilate + Pyruvate + L-Glutamate (R00986, EC 4.1.3.27). Catalysed by anthranilate synthase component I: Bathy02g04730; anthranilate synthase component II: Bathy11g02540.
(2) Anthranilate <=> N-(5-Phospho-D-ribosyl)anthranilate. N-(5-Phospho-D-ribosyl)anthranilate + Diphosphate <=> Anthranilate + 5-Phospho-alpha-D-ribose 1-diphosphate (R01073, EC 2.4.2.18). Catalysed by anthranilate phosphoribosyltransferase: Bathy05g01720.
(3) N-(5-Phospho-D-ribosyl)anthranilate <=> 1-(2-Carboxyphenylamino)-1-deoxy-D-ribulose 5-phosphate (R03509, EC 5.3.1.24). Catalysed by phosphoribosylanthranilate isomerase: Bathy13g00220.
(4) 1-(2-Carboxyphenylamino)-1-deoxy-D-ribulose 5-phosphate <=> Indoleglycerol phosphate. 1-(2-Carboxyphenylamino)-1-deoxy-D-ribulose 5-phosphate <=> Indoleglycerol phosphate + CO2 + H2O (R03508, EC 4.1.1.48). Catalysed by indole-3-glycerol phosphate synthase: Bathy05g04570.
(5) Indoleglycerol phosphate <=> L-Tryptophan. L-Serine + Indoleglycerol phosphate <=> L-Tryptophan + D-Glyceraldehyde 3-phosphate + H2O (R02722, EC 4.2.1.20). Catalysed by tryptophan synthase alpha chain: Bathy18g00920; tryptophan synthase beta chain: Bathy04g04240.

Ornithine biosynthesis, glutamate => ornithine (module M00028, complete in this genome):
(1) L-Glutamate <=> N-Acetyl-L-glutamate. Acetyl-CoA + L-Glutamate <=> CoA + N-Acetyl-L-glutamate (R00259, EC 2.3.1.1). Catalysed by glutamate N-acetyltransferase / amino-acid N-acetyltransferase: Bathy01g07200; amino-acid N-acetyltransferase: Bathy01g07010.
(2) N-Acetyl-L-glutamate <=> N-Acetyl-L-glutamate 5-phosphate. ATP + N-Acetyl-L-glutamate <=> ADP + N-Acetyl-L-glutamate 5-phosphate (R02649, EC 2.7.2.8). Catalysed by acetylglutamate kinase: Bathy12g01680.
(3) N-Acetyl-L-glutamate 5-phosphate <=> N-Acetyl-L-glutamate 5-semialdehyde. N-Acetyl-L-glutamate 5-semialdehyde + Orthophosphate + NADP+ <=> N-Acetyl-L-glutamate 5-phosphate + NADPH + H+ (R03443, EC 1.2.1.38). Catalysed by N-acetyl-gamma-glutamyl-phosphate reductase: Bathy12g00930.
(4) N-Acetyl-L-glutamate 5-semialdehyde <=> N-Acetylornithine. N-Acetylornithine + 2-Oxoglutarate <=> N-Acetyl-L-glutamate 5-semialdehyde + L-Glutamate (R02283, EC 2.6.1.11). Catalysed by acetylornithine aminotransferase: Bathy12g03110.
(5) N-Acetylornithine <=> L-Ornithine. N-Acetylornithine + H2O <=> Acetate + L-Ornithine (R00669, EC 3.5.1.16). Catalysed by acetylornithine deacetylase: Bathy03g01940. Alternatively: N-Acetylornithine + L-Glutamate <=> L-Ornithine + N-Acetyl-L-glutamate (R02282, EC 2.3.1.35). Catalysed by glutamate N-acetyltransferase / amino-acid N-acetyltransferase: Bathy01g07200.

Pyrimidine deoxyribonucleotide biosynthesis, UDP => dTTP (module M00938, complete in this genome):
(1) UDP <=> dUDP. Reaction R02018 (Bathy01g00140, Bathy04g00440, Bathy07g03560), as in step 7 of module M00053.
(2) dUDP <=> dUTP. Reaction R02331 (Bathy12g03760, Bathy13g00160), as in step 8 of module M00053.
(3) dUTP <=> dUMP. dUTP + H2O <=> dUMP + Diphosphate (R02100, EC 3.6.1.23). Catalysed by dUTP diphosphatase: Bathy12g00190.
(4) dUMP <=> dTMP. dUMP + 5,10-Methylenetetrahydrofolate <=> Dihydrofolate + dTMP (R02101, EC 2.1.1.45). Catalysed by dihydrofolate reductase / thymidylate synthase: Bathy03g03500.
(5) dTMP <=> dTDP. ATP + dTMP <=> ADP + dTDP (R02094, EC 2.7.4.9). Catalysed by dTMP kinase: Bathy02g04470.
(6) dTDP <=> dTTP. ATP + dTDP <=> ADP + dTTP (R02093, EC 2.7.4.6). Catalysed by nucleoside-diphosphate kinase: Bathy12g03760, Bathy13g00160.

Guanine ribonucleotide biosynthesis, IMP => GDP,GTP (module M00050, complete in this genome):
(1) IMP <=> Xanthosine 5'-phosphate. IMP + NAD+ + H2O <=> Xanthosine 5'-phosphate + NADH + H+ (R01130, EC 1.1.1.205). Catalysed by IMP dehydrogenase: Bathy14g02940.
(2) Xanthosine 5'-phosphate <=> GMP. ATP + Xanthosine 5'-phosphate + Ammonia <=> AMP + Diphosphate + GMP (R01230, EC 6.3.5.2). Catalysed by GMP synthase (glutamine-hydrolysing): Bathy16g00930. Alternatively: ATP + Xanthosine 5'-phosphate + L-Glutamine + H2O <=> AMP + Diphosphate + GMP + L-Glutamate (R01231, EC 6.3.5.2). Catalysed by GMP synthase (glutamine-hydrolysing): Bathy16g00930.
(3) GMP <=> GDP. ATP + GMP <=> ADP + GDP (R00332, EC 2.7.4.8). Catalysed by guanylate kinase: Bathy07g02840.
(4) GDP <=> GTP. ATP + GDP <=> ADP + GTP (R00330, EC 2.7.4.6). Catalysed by nucleoside-diphosphate kinase: Bathy12g03760, Bathy13g00160.

Pyrimidine ribonucleotide biosynthesis, UMP => UDP/UTP,CDP/CTP (module M00052, complete in this genome):
(1) UMP <=> UDP. ATP + UMP <=> ADP + UDP (R00158, EC 2.7.4.14, 2.7.4.22). Catalysed by uridylate kinase: Bathy16g01320; UMP-CMP kinase: Bathy15g01080.
(2) UDP <=> UTP. ATP + UDP <=> ADP + UTP (R00156, EC 2.7.4.6). Catalysed by nucleoside-diphosphate kinase: Bathy12g03760, Bathy13g00160.
(3) UTP <=> CTP. ATP + UTP + Ammonia <=> ADP + Orthophosphate + CTP (R00571, EC 6.3.4.2). Catalysed by CTP synthase: Bathy01g04360. Alternatively: ATP + UTP + L-Glutamine + H2O <=> ADP + Orthophosphate + CTP + L-Glutamate (R00573, EC 6.3.4.2). Catalysed by CTP synthase: Bathy01g04360.
(4) CTP <=> CDP. ATP + CDP <=> ADP + CTP (R00570, EC 2.7.4.6). Catalysed by nucleoside-diphosphate kinase: Bathy12g03760, Bathy13g00160.

Biotin biosynthesis, pimeloyl-ACP/CoA => biotin (module M00123, complete in this genome):
(1) Pimeloyl-[acyl-carrier protein] <=> 8-Amino-7-oxononanoate. Pimeloyl-[acyl-carrier protein] + L-Alanine <=> 8-Amino-7-oxononanoate + Acyl-carrier protein + CO2 (R10124, EC 2.3.1.47). Catalysed by 8-amino-7-oxononanoate synthase: Bathy11g00060.
(2) New starting compound: Pimeloyl-CoA <=> 8-Amino-7-oxononanoate. Pimeloyl-CoA + L-Alanine <=> 8-Amino-7-oxononanoate + CoA + CO2 (R03210, EC 2.3.1.47). Catalysed by 8-amino-7-oxononanoate synthase: Bathy11g00060.
(3) 8-Amino-7-oxononanoate <=> 7,8-Diaminononanoate. S-Adenosyl-L-methionine + 8-Amino-7-oxononanoate <=> S-Adenosyl-4-methylthio-2-oxobutanoate + 7,8-Diaminononanoate (R03231, EC 2.6.1.62). Catalysed by bifunctional dethiobiotin synthetase / spermidine---8-amino-7-oxononanoate transaminase: DTB (Bathy17g01920).
(4) 7,8-Diaminononanoate <=> Dethiobiotin. ATP + 7,8-Diaminononanoate + CO2 <=> ADP + Orthophosphate + Dethiobiotin (R03182, EC 6.3.3.3). Catalysed by bifunctional dethiobiotin synthetase / spermidine---8-amino-7-oxononanoate transaminase: DTB.
(5) Dethiobiotin <=> Biotin. Dethiobiotin + Sulfur donor + 2 S-Adenosyl-L-methionine + 2 e- + 2 H+ <=> Biotin + 2 L-Methionine + 2 5'-Deoxyadenosine (R01078, EC 2.8.1.6). Catalysed by biotin synthase: biotin (Bathy11g00270).

Glycogen biosynthesis, glucose-1P => glycogen/starch (module M00854, complete in this genome):
(1) D-Glucose 1-phosphate <=> UDP-glucose. UTP + D-Glucose 1-phosphate <=> Diphosphate + UDP-glucose (R00289, EC 2.7.7.64, 2.7.7.9). Catalysed by UDP-sugar pyrophosphorylase: Bathy17g01210; UTP---glucose-1-phosphate uridylyltransferase: Bathy02g06180.
(2) UDP-glucose <=> Amylose. UDP-glucose + Amylose <=> UDP + Amylose (R00292, EC 2.4.1.242). Catalysed by granule-bound starch synthase: Bathy05g03190.
(3) From the substrate of step 1: D-Glucose 1-phosphate <=> ADP-glucose. ATP + D-Glucose 1-phosphate <=> Diphosphate + ADP-glucose (R00948, EC 2.7.7.27). Catalysed by glucose-1-phosphate adenylyltransferase: Bathy04g03100, Bathy04g04110, Bathy08g01200.
(4) ADP-glucose <=> Amylose. ADP-glucose + Amylose <=> ADP + Amylose (R02421, EC 2.4.1.21, 2.4.1.242). Catalysed by starch synthase: Bathy05g03390, Bathy09g01670, Bathy16g01140, Bathy16g02240, Bathy17g00890, Bathy17g00910; granule-bound starch synthase: Bathy05g03190.
(5) Amylose <=> Starch (R02110, EC 2.4.1.18). Catalysed by 1,4-alpha-glucan branching enzyme: Bathy06g02210, Bathy08g03320.

C1-unit interconversion, prokaryotes (module M00140, complete in this genome):
(1) Tetrahydrofolate <=> 5,10-Methylenetetrahydrofolate. 5,10-Methylenetetrahydrofolate + Glycine + H2O <=> Tetrahydrofolate + L-Serine (R00945, EC 2.1.2.1). Catalysed by glycine hydroxymethyltransferase: Bathy06g02150, Bathy12g00140, Bathy12g01640.
(2) 5,10-Methylenetetrahydrofolate <=> 5,10-Methenyltetrahydrofolate. 5,10-Methylenetetrahydrofolate + NADP+ <=> 5,10-Methenyltetrahydrofolate + NADPH (R01220, EC 1.5.1.5). Catalysed by methylenetetrahydrofolate dehydrogenase (NADP+) / methenyltetrahydrofolate cyclohydrolase: Bathy02g01820, Bathy02g04180.
(3) 5,10-Methenyltetrahydrofolate <=> 10-Formyltetrahydrofolate. 5,10-Methenyltetrahydrofolate + H2O <=> 10-Formyltetrahydrofolate + H+ (R01655, EC 3.5.4.9). Catalysed by methylenetetrahydrofolate dehydrogenase (NADP+) / methenyltetrahydrofolate cyclohydrolase: Bathy02g01820, Bathy02g04180.
(4) 10-Formyltetrahydrofolate <=> Tetrahydrofolate. Tetrahydrofolate + Formate + ATP <=> ADP + Orthophosphate + 10-Formyltetrahydrofolate (R00943, EC 6.3.4.3). Catalysed by formate--tetrahydrofolate ligase: Bathy09g01110.

C4-dicarboxylic acid cycle, NADP - malic enzyme type (module M00172, complete in this genome):
(1) Phosphoenolpyruvate <=> Oxaloacetate. Orthophosphate + Oxaloacetate <=> H2O + Phosphoenolpyruvate + CO2 (R00345, EC 4.1.1.31). Catalysed by phosphoenolpyruvate carboxylase: Bathy09g04500.
(2) Oxaloacetate <=> (S)-Malate. (S)-Malate + NADP+ <=> Oxaloacetate + NADPH + H+ (R00343, EC 1.1.1.82). Catalysed by malate dehydrogenase (NADP+): Bathy04g00930.
(3) (S)-Malate <=> Pyruvate + CO2. (S)-Malate + NADP+ <=> Pyruvate + CO2 + NADPH + H+ (R00216, EC 1.1.1.40). Catalysed by malate dehydrogenase (oxaloacetate-decarboxylating)(NADP+): Bathy02g04770, Bathy08g02890.
(4) Pyruvate <=> Phosphoenolpyruvate. ATP + Pyruvate + Orthophosphate <=> AMP + Phosphoenolpyruvate + Diphosphate (R00206, EC 2.7.9.1). Catalysed by pyruvate, orthophosphate dikinase: Bathy08g00550, Bathy10g00780, Bathy10g03660.

Glycine cleavage system (module M00621, complete in this genome):
(1) Glycine + Lipoylprotein <=> [Protein]-S8-aminomethyldihydrolipoyllysine + CO2 (R03425, EC 1.4.4.2). Catalysed by glycine cleavage system P protein (glycine dehydrogenase): Bathy11g03460.
(2) [Protein]-S8-aminomethyldihydrolipoyllysine + Tetrahydrofolate <=> Dihydrolipoylprotein + 5,10-Methylenetetrahydrofolate + Ammonia (R04125, EC 2.1.2.10). Catalysed by glycine cleavage system T protein (aminomethyltransferase): Bathy11g02960.
(3) Dihydrolipoylprotein <=> Lipoylprotein. Dihydrolipoylprotein + NAD+ <=> Lipoylprotein + NADH + H+ (R03815, EC 1.8.1.4). Catalysed by dihydrolipoyl dehydrogenase: Bathy08g04450, Bathy13g00630.
(4) From the substrate of step 2: Glycine + Tetrahydrofolate <=> Ammonia + 5,10-Methylenetetrahydrofolate. Glycine + Tetrahydrofolate + NAD+ <=> 5,10-Methylenetetrahydrofolate + Ammonia + CO2 + NADH + H+ (R01221, EC 1.4.1.27). Catalysed by glycine cleavage system P protein (glycine dehydrogenase): Bathy11g03460; dihydrolipoyl dehydrogenase: Bathy08g04450, Bathy13g00630; glycine cleavage system T protein (aminomethyltransferase): Bathy11g02960; glycine cleavage system H protein: Bathy02g04550.

Leucine biosynthesis, 2-oxoisovalerate => 2-oxoisocaproate (module M00432, complete in this genome):
(1) 3-Methyl-2-oxobutanoic acid + Acetyl-CoA <=> alpha-Isopropylmalate. alpha-Isopropylmalate + CoA <=> Acetyl-CoA + 3-Methyl-2-oxobutanoic acid + H2O (R01213, EC 2.3.3.13). Catalysed by 2-isopropylmalate synthase: Bathy10g04220, Bathy15g01310.
(2) alpha-Isopropylmalate => (2R,3S)-3-Isopropylmalate. alpha-Isopropylmalate <=> 2-Isopropylmaleate + H2O (R03968, EC 4.2.1.33). Catalysed by 3-isopropylmalate dehydratase: Bathy01g00570. Then: (2R,3S)-3-Isopropylmalate <=> 2-Isopropylmaleate + H2O (R04001, EC 4.2.1.33). Catalysed by 3-isopropylmalate dehydratase: Bathy01g00570.
(3) (2R,3S)-3-Isopropylmalate <=> 4-Methyl-2-oxopentanoate. (2R,3S)-3-Isopropylmalate + NAD+ <=> (2S)-2-Isopropyl-3-oxosuccinate + NADH + H+ (R04426, EC 1.1.1.85). Catalysed by 3-isopropylmalate dehydrogenase: Bathy12g02610. Then: 4-Methyl-2-oxopentanoate + CO2 <=> (2S)-2-Isopropyl-3-oxosuccinate (R01652). Non-enzymatic.

Fatty acid biosynthesis, initiation (module M00082, complete in this genome):
(1) Acetyl-CoA <=> Malonyl-CoA. ATP + Acetyl-CoA + HCO3- <=> ADP + Orthophosphate + Malonyl-CoA (R00742, EC 6.4.1.2). Catalysed by acetyl-CoA carboxylase / biotin carboxylase 2: Bathy11g03860; acetyl-CoA carboxylase / biotin carboxylase 1: Bathy08g01850.
(2) Malonyl-CoA <=> Malonyl-[acyl-carrier protein]. Malonyl-CoA + Acyl-carrier protein <=> CoA + Malonyl-[acyl-carrier protein] (R01626, EC 2.3.1.39). Catalysed by [acyl-carrier-protein] S-malonyltransferase: Bathy10g01410, Bathy15g00060.
(3) From the substrate of step 1: Acetyl-CoA <=> Acetyl-[acyl-carrier protein]. Reaction R01624. No gene is listed for this step.
(4) Acetyl-[acyl-carrier protein] + Malonyl-[acyl-carrier protein] <=> Acetoacetyl-[acp]. Reaction R04355 (Bathy02g00020, Bathy02g01440, Bathy14g02260), as in step 1 of module M00083.
- Alternative to steps 3-4: Acetyl-CoA + Malonyl-[acyl-carrier protein] <=> Acetoacetyl-[acp]. Acetyl-CoA + Malonyl-[acyl-carrier protein] <=> Acetoacetyl-[acp] + CoA + CO2 (R10707, EC 2.3.1.180). Catalysed by 3-oxoacyl-[acyl-carrier-protein] synthase III: Bathy02g00990.

UDP-GlcNAc biosynthesis, eukaryotes, Fru-6P => UDP-GlcNAc (module M00892, complete in this genome):
(1) D-Fructose 6-phosphate <=> D-Glucosamine 6-phosphate. L-Glutamine + D-Fructose 6-phosphate <=> L-Glutamate + D-Glucosamine 6-phosphate (R00768, EC 2.6.1.16). Catalysed by glutamine---fructose-6-phosphate transaminase (isomerizing): Bathy03g04790.
(2) D-Glucosamine 6-phosphate <=> N-Acetyl-D-glucosamine 6-phosphate. Acetyl-CoA + D-Glucosamine 6-phosphate <=> CoA + N-Acetyl-D-glucosamine 6-phosphate (R02058, EC 2.3.1.4). Catalysed by glucosamine-phosphate N-acetyltransferase: Bathy06g00390.
(3) N-Acetyl-D-glucosamine 6-phosphate <=> N-Acetyl-alpha-D-glucosamine 1-phosphate (R08193, EC 5.4.2.3). Catalysed by phosphoacetylglucosamine mutase: Bathy16g00950.
(4) N-Acetyl-alpha-D-glucosamine 1-phosphate <=> UDP-N-acetyl-alpha-D-glucosamine. UTP + N-Acetyl-alpha-D-glucosamine 1-phosphate <=> Diphosphate + UDP-N-acetyl-alpha-D-glucosamine (R00416, EC 2.7.7.23). Catalysed by UDP-N-acetylglucosamine/UDP-N-acetylgalactosamine diphosphorylase: Bathy13g00110.

Phenylalanine biosynthesis, chorismate => arogenate => phenylalanine (module M00910, complete in this genome):
(1) Chorismate <=> Prephenate (R01715, EC 5.4.99.5). Catalysed by chorismate mutase: Bathy01g07110.
(2) Prephenate <=> L-Arogenate. Oxaloacetate + L-Arogenate <=> L-Aspartate + Prephenate (R01731, EC 2.6.1.78). Catalysed by bifunctional aspartate aminotransferase and glutamate/aspartate-prephenate aminotransferase: Bathy07g04340. Alternatively: L-Arogenate + 2-Oxoglutarate <=> Prephenate + L-Glutamate (R07276, EC 2.6.1.79). Catalysed by bifunctional aspartate aminotransferase and glutamate/aspartate-prephenate aminotransferase: Bathy07g04340.
(3) L-Arogenate <=> L-Phenylalanine. L-Arogenate <=> L-Phenylalanine + H2O + CO2 (R00691, EC 4.2.1.51, 4.2.1.91). Catalysed by arogenate/prephenate dehydratase: Bathy01g01110.

Xanthophyll cycle (module M01046, complete in this genome):
(1) Violaxanthin <=> Antheraxanthin. Violaxanthin + Ascorbate <=> Antheraxanthin + Dehydroascorbate + H2O (R07178, EC 1.23.5.1). Catalysed by violaxanthin de-epoxidase: Bathy07g04400.
(2) Antheraxanthin <=> Zeaxanthin. Antheraxanthin + Ascorbate <=> Zeaxanthin + Dehydroascorbate + H2O (R07179, EC 1.23.5.1). Catalysed by violaxanthin de-epoxidase: Bathy07g04400.
(3) Zeaxanthin <=> Antheraxanthin. Zeaxanthin + 2 Reduced ferredoxin + 2 H+ + Oxygen <=> Antheraxanthin + 2 Oxidized ferredoxin + H2O (R06946, EC 1.14.15.21). Catalysed by zeaxanthin epoxidase: Bathy07g04390, Bathy14g02700.
(4) Antheraxanthin <=> Violaxanthin. Antheraxanthin + 2 Reduced ferredoxin + 2 H+ + Oxygen <=> Violaxanthin + 2 Oxidized ferredoxin + H2O (R06947, EC 1.14.15.21). Catalysed by zeaxanthin epoxidase: Bathy07g04390, Bathy14g02700.

Serine biosynthesis, glycerate-3P => serine (module M00020, complete in this genome):
(1) 3-Phospho-D-glycerate <=> 3-Phosphonooxypyruvate. 3-Phospho-D-glycerate + NAD+ <=> 3-Phosphonooxypyruvate + NADH + H+ (R01513, EC 1.1.1.95). Catalysed by D-3-phosphoglycerate dehydrogenase / 2-oxoglutarate reductase: Bathy14g01080.
(2) 3-Phosphonooxypyruvate <=> O-Phospho-L-serine. O-Phospho-L-serine + 2-Oxoglutarate <=> 3-Phosphonooxypyruvate + L-Glutamate (R04173, EC 2.6.1.52). Catalysed by phosphoserine aminotransferase: Bathy09g03410.
(3) O-Phospho-L-serine <=> L-Serine. O-Phospho-L-serine + H2O <=> L-Serine + Orthophosphate (R00582, EC 3.1.3.3). Catalysed by phosphoserine phosphatase: Bathy04g03700.

C10-C20 isoprenoid biosynthesis, bacteria (module M00364, complete in this genome):
(1) Dimethylallyl diphosphate + Isopentenyl diphosphate <=> Geranyl diphosphate. Dimethylallyl diphosphate + Isopentenyl diphosphate <=> Diphosphate + Geranyl diphosphate (R01658, EC 2.5.1.1). Catalysed by farnesyl diphosphate synthase: Bathy09g02440; geranylgeranyl diphosphate synthase, type II: Bathy07g03500; geranyl diphosphate synthase: Bathy08g02520.
(2) Geranyl diphosphate + Isopentenyl diphosphate <=> trans,trans-Farnesyl diphosphate. Geranyl diphosphate + Isopentenyl diphosphate <=> Diphosphate + trans,trans-Farnesyl diphosphate (R02003, EC 2.5.1.10). Catalysed by farnesyl diphosphate synthase: Bathy09g02440; geranylgeranyl diphosphate synthase, type II: Bathy07g03500.
(3) trans,trans-Farnesyl diphosphate + Isopentenyl diphosphate <=> Geranylgeranyl diphosphate. trans,trans-Farnesyl diphosphate + Isopentenyl diphosphate <=> Diphosphate + Geranylgeranyl diphosphate (R02061, EC 2.5.1.29). Catalysed by geranylgeranyl diphosphate synthase, type II: Bathy07g03500.

Proline biosynthesis, glutamate => proline (module M00015, complete in this genome):
(1) L-Glutamate <=> L-Glutamyl 5-phosphate. ATP + L-Glutamate <=> ADP + L-Glutamyl 5-phosphate (R00239, EC 2.7.2.11). Catalysed by glutamate 5-kinase: Bathy08g00220, Bathy10g03330; delta-1-pyrroline-5-carboxylate synthetase: Bathy11g02660.
(2) L-Glutamyl 5-phosphate <=> L-Glutamate 5-semialdehyde. L-Glutamate 5-semialdehyde + Orthophosphate + NADP+ <=> L-Glutamyl 5-phosphate + NADPH + H+ (R03313, EC 1.2.1.41). Catalysed by delta-1-pyrroline-5-carboxylate synthetase: Bathy11g02660.
(3) L-Glutamate 5-semialdehyde <=> (S)-1-Pyrroline-5-carboxylate. L-Glutamate 5-semialdehyde <=> (S)-1-Pyrroline-5-carboxylate + H2O (R03314). Non-enzymatic.
(4) (S)-1-Pyrroline-5-carboxylate <=> L-Proline. L-Proline + NADP+ <=> (S)-1-Pyrroline-5-carboxylate + NADPH + H+ (R01251, EC 1.5.1.2). Catalysed by pyrroline-5-carboxylate reductase: Bathy02g05910, Bathy06g00050.

Assimilatory nitrate reduction, nitrate => ammonia (module M00531, complete in this genome):
(1) Nitrate <=> Nitrite. Nitrite + NAD+ + H2O <=> Nitrate + NADH + H+ (R00794, EC 1.7.1.1, 1.7.1.2). Catalysed by nitrate reductase (NAD(P)H): Bathy02g01530, Bathy02g01540. Alternatively: Nitrite + NADP+ + H2O <=> Nitrate + NADPH + H+ (R00796, EC 1.7.1.2, 1.7.1.3). Catalysed by nitrate reductase (NAD(P)H): Bathy02g01530, Bathy02g01540.
(2) Nitrite <=> Ammonia. Ammonia + 2 H2O + 6 Oxidized ferredoxin <=> Nitrite + 6 Reduced ferredoxin + 6 H+ (R00790, EC 1.7.7.1). Catalysed by ferredoxin-nitrite reductase: Bathy02g01510.

Triacylglycerol biosynthesis (module M00089, complete in this genome):
(1) sn-Glycerol 3-phosphate <=> 1-Acyl-sn-glycerol 3-phosphate. sn-Glycerol 3-phosphate + Acyl-CoA <=> 1-Acyl-sn-glycerol 3-phosphate + CoA (R00851, EC 2.3.1.15). Catalysed by glycerol-3-phosphate O-acyltransferase: Bathy14g03250; glycerol-3-phosphate O-acyltransferase 3/4: Bathy06g00490.
(2) 1-Acyl-sn-glycerol 3-phosphate <=> Phosphatidate. Phosphatidate + CoA <=> 1-Acyl-sn-glycerol 3-phosphate + Acyl-CoA (R02241, EC 2.3.1.51). Catalysed by 1-acyl-sn-glycerol-3-phosphate acyltransferase: Bathy04g04210; lysophospholipid acyltransferase: Bathy09g01250; TAG lipase / steryl ester hydrolase / phospholipase A2 / LPA acyltransferase: Bathy05g03440, Bathy06g03390.
(3) Phosphatidate <=> 1,2-Diacyl-sn-glycerol. Phosphatidate + H2O <=> 1,2-Diacyl-sn-glycerol + Orthophosphate (R02239, EC 3.1.3.4). Catalysed by diacylglycerol diphosphate phosphatase / phosphatidate phosphatase: Bathy09g02080.
(4) 1,2-Diacyl-sn-glycerol <=> Triacylglycerol. Triacylglycerol + CoA <=> 1,2-Diacyl-sn-glycerol + Acyl-CoA (R02251, EC 2.3.1.20). Catalysed by diacylglycerol O-acyltransferase 2, plant: Bathy07g04200; diacylglycerol/phytol O-acyltransferase: Bathy01g05650.

Arginine biosynthesis, ornithine => arginine (module M00844, complete in this genome):
(1) Carbamoyl phosphate + L-Ornithine <=> L-Citrulline. Carbamoyl phosphate + L-Ornithine <=> Orthophosphate + L-Citrulline (R01398, EC 2.1.3.3). Catalysed by ornithine carbamoyltransferase: Bathy01g01340.
(2) L-Citrulline + L-Aspartate <=> N-(L-Arginino)succinate. ATP + L-Citrulline + L-Aspartate <=> AMP + Diphosphate + N-(L-Arginino)succinate (R01954, EC 6.3.4.5). Catalysed by argininosuccinate synthase: Bathy16g02340.
(3) N-(L-Arginino)succinate <=> L-Arginine + Fumarate. N-(L-Arginino)succinate <=> Fumarate + L-Arginine (R01086, EC 4.3.2.1). Catalysed by argininosuccinate lyase: Bathy09g04510.

UDP-Xyl/L-Ara biosynthesis, UDP-Glc => UDP-Xyl => UDP-L-Ala (module M00997, complete in this genome):
(1) UDP-glucose <=> UDP-glucuronate. UDP-glucose + H2O + 2 NAD+ <=> UDP-glucuronate + 2 NADH + 2 H+ (R00286, EC 1.1.1.22). Catalysed by UDPglucose 6-dehydrogenase: Bathy17g01700.
(2) UDP-glucuronate <=> UDP-D-xylose. UDP-glucuronate <=> UDP-D-xylose + CO2 (R01384, EC 4.1.1.35). Catalysed by UDP-glucuronate decarboxylase: Bathy10g04160.
(3) UDP-D-xylose <=> UDP-L-arabinose. UDP-L-arabinose <=> UDP-D-xylose (R01473, EC 5.1.3.5). Catalysed by UDP-arabinose 4-epimerase: Bathy10g02700.

Sulfoquinovosyldiacylglycerol (SQDG) biosynthesis, glucose-1P => SQDG (module M01048, complete in this genome):
(1) D-Glucose 1-phosphate <=> UDP-glucose. Reaction R00289 (Bathy17g01210, Bathy02g06180), as in step 1 of module M00854.
(2) UDP-glucose <=> UDP-6-sulfoquinovose. UDP-glucose + Sulfite <=> UDP-6-sulfoquinovose + H2O (R05775, EC 3.13.1.1). Catalysed by UDP-sulfoquinovose synthase: Bathy11g03660.
(3) UDP-6-sulfoquinovose + 1,2-Diacyl-sn-glycerol <=> Sulfoquinovosyldiacylglycerol. UDP-6-sulfoquinovose + 1,2-Diacyl-sn-glycerol <=> Sulfoquinovosyldiacylglycerol + UDP (R06867). Catalysed by sulfoquinovosyltransferase: Bathy02g01910.

Cysteine biosynthesis, serine => cysteine (module M00021, complete in this genome):
(1) L-Serine <=> O-Acetyl-L-serine. L-Serine + Acetyl-CoA <=> O-Acetyl-L-serine + CoA (R00586, EC 2.3.1.30). Catalysed by serine O-acetyltransferase: Bathy06g00150, Bathy13g01000, Bathy15g00760.
(2) O-Acetyl-L-serine + Hydrogen sulfide <=> L-Cysteine. O-Acetyl-L-serine + Hydrogen sulfide <=> L-Cysteine + Acetate (R00897, EC 2.5.1.47). Catalysed by cysteine synthase: Bathy05g05040, Bathy09g04590; O-acetylhomoserine/O-acetylserine sulfhydrylase: Bathy02g02290.

Glutathione biosynthesis, glutamate => glutathione (module M00118, complete in this genome):
(1) L-Glutamate <=> gamma-L-Glutamyl-L-cysteine. ATP + L-Glutamate + L-Cysteine <=> ADP + Orthophosphate + gamma-L-Glutamyl-L-cysteine (R00894, EC 6.3.2.2). Catalysed by glutamate---cysteine ligase: Bathy05g04460.
(2) gamma-L-Glutamyl-L-cysteine <=> Glutathione. ATP + gamma-L-Glutamyl-L-cysteine + Glycine <=> ADP + Orthophosphate + Glutathione (R00497, EC 6.3.2.3). Catalysed by glutathione synthase: Bathy05g01470.

Sphingosine degradation (module M00100, complete in this genome):
(1) Sphingosine <=> Sphingosine 1-phosphate. Sphingosine + ATP <=> Sphingosine 1-phosphate + ADP (R01926, EC 2.7.1.91). Catalysed by sphingosine kinase: Bathy13g01230.
(2) Sphingosine 1-phosphate <=> Ethanolamine phosphate. Sphingosine 1-phosphate <=> Ethanolamine phosphate + Hexadecenal (R06516, EC 4.1.2.27). Catalysed by sphinganine-1-phosphate aldolase: Bathy14g01500.

Lipoic acid biosynthesis, plants and bacteria, octanoyl-ACP => dihydrolipoyl-E2/H (module M00881, complete in this genome):
(1) Octanoyl-[acp] <=> [Lipoyl-carrier protein E2]-N6-octanoyl-L-lysine. Reaction R12427. No gene is listed for this step.
(2) [Lipoyl-carrier protein E2]-N6-octanoyl-L-lysine <=> Enzyme N6-(dihydrolipoyl)lysine. [Lipoyl-carrier protein E2]-N6-octanoyl-L-lysine + [Fe-S] cluster scaffold protein carrying a [4Fe-4S]2+ cluster + 2 S-Adenosyl-L-methionine + 2 Reduced [2Fe-2S] ferredoxin + 8 H+ <=> Enzyme N6-(dihydrolipoyl)lysine + [Fe-S] cluster scaffold protein + 2 Hydrogen sulfide + 4 Fe2+ + 2 L-Methionine + 2 5'-Deoxyadenosine + 2 Oxidized [2Fe-2S] ferredoxin (R12423, EC 2.8.1.8). Catalysed by lipoyl synthase: Bathy05g03950, Bathy06g05110.
(3) From the substrate of step 1: Octanoyl-[acp] <=> [Glycine cleavage system H]-N6-octanoyl-L-lysine. Reaction R12428. No gene is listed for this step.
(4) [Glycine cleavage system H]-N6-octanoyl-L-lysine <=> Dihydrolipoylprotein. [Glycine cleavage system H]-N6-octanoyl-L-lysine + [Fe-S] cluster scaffold protein carrying a [4Fe-4S]2+ cluster + 2 S-Adenosyl-L-methionine + 2 Reduced [2Fe-2S] ferredoxin + 8 H+ <=> Dihydrolipoylprotein + [Fe-S] cluster scaffold protein + 2 Hydrogen sulfide + 4 Fe2+ + 2 L-Methionine + 2 5'-Deoxyadenosine + 2 Oxidized [2Fe-2S] ferredoxin (R12424, EC 2.8.1.8). Catalysed by lipoyl synthase: Bathy05g03950, Bathy06g05110.

Proline degradation, proline => glutamate (module M00970, complete in this genome):
(1) L-Proline <=> (S)-1-Pyrroline-5-carboxylate. L-Proline + Quinone <=> (S)-1-Pyrroline-5-carboxylate + Hydroquinone (R01253, EC 1.5.5.2). Catalysed by proline dehydrogenase: Bathy17g00980.
(2) (S)-1-Pyrroline-5-carboxylate <=> L-Glutamate 5-semialdehyde. L-Glutamate 5-semialdehyde <=> (S)-1-Pyrroline-5-carboxylate + H2O (R03314). Non-enzymatic.
(3) L-Glutamate 5-semialdehyde <=> L-Glutamate. L-Glutamate 5-semialdehyde + NADP+ + H2O <=> L-Glutamate + NADPH + H+ (R13148, EC 1.2.1.88). Catalysed by 1-pyrroline-5-carboxylate dehydrogenase: Bathy17g00970.

GDP-L-Fuc biosynthesis, GDP-Man => GDP-L-Fuc (module M01016, complete in this genome):
(1) GDP-mannose <=> GDP-4-dehydro-6-deoxy-D-mannose. GDP-mannose <=> GDP-4-dehydro-6-deoxy-D-mannose + H2O (R00888, EC 4.2.1.47). Catalysed by GDPmannose 4,6-dehydratase: Bathy08g01940.
(2) GDP-4-dehydro-6-deoxy-D-mannose <=> GDP-L-fucose. GDP-L-fucose + NADP+ <=> GDP-4-dehydro-6-deoxy-D-mannose + NADPH + H+ (R05692, EC 1.1.1.271). Catalysed by GDP-L-fucose synthase: Bathy07g03150.

UDP-Galf biosynthesis, UDP-Glc => UDP-Galf (module M01004, complete in this genome):
(1) UDP-glucose <=> UDP-alpha-D-galactose (R00291, EC 5.1.3.2). Catalysed by UDP-glucose 4-epimerase: Bathy08g02150.
(2) UDP-alpha-D-galactose <=> UDP-alpha-D-galactofuranose (R00505, EC 5.4.99.9). Catalysed by UDP-galactopyranose mutase: Bathy06g02980, Bathy14g03350.

Reductive pentose phosphate cycle (Calvin cycle) (module M00165, partly present):
(1) CO2 + D-Ribulose 1,5-bisphosphate <=> 3-Phospho-D-glycerate. D-Ribulose 1,5-bisphosphate + CO2 + H2O <=> 2 3-Phospho-D-glycerate (R00024, EC 4.1.1.39). Catalysed by ribulose-bisphosphate carboxylase small chain: Bathy09g00240, Bathy09g00260, Bathy09g00270.
(2) 3-Phospho-D-glycerate <=> 3-Phospho-D-glyceroyl phosphate. Reaction R01512 (Bathy03g01660, Bathy05g00620), as in step 3 of module M00002.
(3) 3-Phospho-D-glyceroyl phosphate <=> D-Glyceraldehyde 3-phosphate. Reaction R01061 (Bathy12g01480), as in step 2 of module M00002. Alternatively: Reaction R01063 (Bathy01g01370, Bathy11g03690), as in step 2 of module M00002.
(4) D-Glyceraldehyde 3-phosphate <=> Glycerone phosphate. Reaction R01015 (Bathy10g04140, Bathy12g01650), as in step 1 of module M00002.
(5) D-Glyceraldehyde 3-phosphate + Glycerone phosphate <=> D-Fructose 1,6-bisphosphate. D-Fructose 1,6-bisphosphate <=> Glycerone phosphate + D-Glyceraldehyde 3-phosphate (R01068, EC 4.1.2.13). Catalysed by fructose-bisphosphate aldolase, class I: Bathy06g02350, Bathy08g01580, Bathy08g04070; fructose-bisphosphate aldolase, class II: Bathy11g01440.
(6) D-Fructose 1,6-bisphosphate <=> D-Fructose 6-phosphate. D-Fructose 1,6-bisphosphate + H2O <=> D-Fructose 6-phosphate + Orthophosphate (R00762, EC 3.1.3.11). Catalysed by fructose-1,6-bisphosphatase I: Bathy10g04130, Bathy12g03440, Bathy14g00390.
(7) D-Fructose 6-phosphate + D-Glyceraldehyde 3-phosphate <=> D-Erythrose 4-phosphate + D-Xylulose 5-phosphate. Reaction R01067 (Bathy17g02080), as in step 8 of module M00004.
(8) D-Erythrose 4-phosphate + Glycerone phosphate <=> Sedoheptulose 1,7-bisphosphate. Sedoheptulose 1,7-bisphosphate <=> Glycerone phosphate + D-Erythrose 4-phosphate (R01829, EC 4.1.2.13). Catalysed by fructose-bisphosphate aldolase, class I: Bathy06g02350, Bathy08g01580, Bathy08g04070; fructose-bisphosphate aldolase, class II: Bathy11g01440.
(9) From the product of step 7: D-Erythrose 4-phosphate + D-Fructose 6-phosphate <=> Sedoheptulose 7-phosphate + D-Glyceraldehyde 3-phosphate. Reaction R08575 (Bathy12g00360), as in step 7 of module M00004.
(10) From the product of step 8: Sedoheptulose 1,7-bisphosphate <=> Sedoheptulose 7-phosphate. Sedoheptulose 1,7-bisphosphate + H2O <=> Sedoheptulose 7-phosphate + Orthophosphate (R01845, EC 3.1.3.37). Catalysed by sedoheptulose-bisphosphatase: Bathy07g00360.
